Cardiolipin Biosynthesis CL(13:0/i-13:0/18:2(9Z,11Z)/19:0) (PW198785)

Organism: Homo sapiens
Category: Metabolic

Description
Cardiolipin (CL) is an important component of the inner mitochondrial membrane where it constitutes about 20% of the total lipid composition. It is essential for the optimal function of numerous enzymes that are involved in mitochondrial energy metabolism (Wikipedia). Cardiolipin biosynthesis occurs mainly in the mitochondria, but there also exists an alternative synthesis route for CDP-diacylglycerol that takes place in the endoplasmic reticulum. This second route may supplement this pathway. All membrane-localized enzymes are coloured dark green in the image. First, dihydroxyacetone phosphate (or glycerone phosphate) from glycolysis is used by the cytosolic enzyme glycerol-3-phosphate dehydrogenase [NAD(+)] to synthesize sn-glycerol 3-phosphate. Second, the mitochondrial outer membrane enzyme glycerol-3-phosphate acyltransferase esterifies an acyl-group to the sn-1 position of sn-glycerol 3-phosphate to form 1-acyl-sn-glycerol 3-phosphate (lysophosphatidic acid or LPA). Third, the enzyme 1-acyl-sn-glycerol-3-phosphate acyltransferase converts LPA into phosphatidic acid (PA or 1,2-diacyl-sn-glycerol 3-phosphate) by esterifying an acyl-group to the sn-2 position of the glycerol backbone. PA is then transferred to the inner mitochondrial membrane to continue cardiolipin synthesis. Fourth, magnesium-dependent phosphatidate cytidylyltransferase catalyzes the conversion of PA into CDP-diacylglycerol. Fifth, CDP-diacylglycerol--glycerol-3-phosphate 3-phosphatidyltransferase synthesizes phosphatidylglycerophosphate (PGP). Sixth, phosphatidylglycerophosphatase and protein-tyrosine phosphatase dephosphorylates PGP to form phosphatidylglycerol (PG). Last, cardiolipin synthase catalyzes the synthesis of cardiolipin by transferring a phosphatidyl group from a second CDP-diacylglycerol to PG. It requires a divalent metal cation cofactor.

References
PMID 16678169, PMID 21173190, PMID 22409430, PMID 18238778